Membrane bioenergetics in an organism or community that the file does not name
Subsystem of SRR9220596.asm1 (Gibbons-Lab/2021_microbiome_course_data), a genome-scale metabolic model of an organism or community that the file does not name. It holds 5 reactions and 16 genes.
The model file names no subsystems; reactions are grouped by the subsystem or pathway that their identifiers have in BiGG, VMH, KEGG or MetaCyc, so a group may be only a fragment of its pathway.

reaction | equation | compartment | EC | gene rule | PMID
Menaquinol oxidase  71 protons | 2 H+ [cytosol] + Menaquinol 7 [cytosol] + 0.5 O2 [cytosol] -> H2O [cytosol] + 2 H+ [extracellular space] + Menaquinone 7 [cytosol] | several | - | (k141_180_34 and k141_180_35) or (k141_232_47 and k141_288_29) or (k141_232_137 and k141_232_138 and k141_232_47 and k141_288_29) | -
Menauinol oxidase  72 protons | 4 H+ [cytosol] + Menaquinol 7 [cytosol] + 0.5 O2 [cytosol] -> H2O [cytosol] + 4 H+ [extracellular space] + Menaquinone 7 [cytosol] | several | - | k141_180_33 and k141_180_34 and k141_180_35 | -
FMN reductase  NADPH dependent | FMN C17H19N4O9P + H+ + Nicotinamide adenine dinucleotide phosphate - reduced -> Flavin mononucleotide reduced C17H21N4O9P + Nicotinamide adenine dinucleotide phosphate | cytosol | - | k141_232_172 | -
Heme O synthase | Farnesyl diphosphate + H2O + Protoheme -> Heme O C49H56FeN4O5 + Diphosphate | cytosol | 2.5.1.- | k141_180_37 | -
Nitrate reductase | 2 H+ [cytosol] + Menaquinol 7 [cytosol] + Nitrate [cytosol] -> H2O [cytosol] + 2 H+ [extracellular space] + Menaquinone 7 [cytosol] + Nitrite [cytosol] | several | - | k141_138_158 or (k141_0_326 and k141_138_158) or (k141_106_27 and k141_162_238 and k141_162_241) or (k141_162_239 and k141_162_240 and k141_162_241) | -